One subsystem of Mannheimia succiniciproducens MBEL55E SEED model (ModelSEED/ProjectNotebooks), a genome-scale metabolic model of [Mannheimia] succiniciproducens MBEL55E: 23 reactions and 12 genes.

- Phosphate + H+ + Deoxyinosine <=> HYXN + deoxyribose-1-phosphate in the cytosol. Deoxyinosine:orthophosphate ribosyltransferase (EC 2.4.2.1), encoded by peg.1787.
- Phosphate + H+ + Inosine <=> HYXN + Ribose 1-phosphate in the cytosol. inosine:orthophosphate ribosyltransferase (EC 2.4.2.1), encoded by peg.1787.
- PRPP + HYXN => PPi + IMP in the cytosol. IMP:pyrophosphate phosphoribosyltransferase (EC 2.4.2.8), encoded by peg.643.
- GTP + L-Aspartate + IMP => Phosphate + GDP + 2 H+ + Adenylosuccinate in the cytosol. IMP:L-aspartate ligase (GDP-forming) (EC 6.3.4.4), encoded by peg.1524.
- Adenylosuccinate <=> AMP + Fumarate in the cytosol. N6-(1,2-Dicarboxyethyl)AMP AMP-lyase (EC 4.3.2.2), encoded by peg.284.
- H2O + NAD + IMP <=> NADH + H+ + XMP in the cytosol. IMP:NAD+ oxidoreductase (EC 1.1.1.205), encoded by peg.731.
- H2O + ATP + L-Glutamine + XMP => PPi + AMP + L-Glutamate + H+ + GMP in the cytosol. Xanthosine-5'-phosphate:L-glutamine amido-ligase (AMP-forming) (EC 6.3.5.2), encoded by peg.730.
- H2O + GMP => Phosphate + H+ + Guanosine in the cytosol. Guanosine 5'-monophosphate phosphohydrolase (EC 3.1.3.5), encoded by peg.1554.
- Phosphate + H+ + Guanosine <=> Guanine + Ribose 1-phosphate in the cytosol. guanosine:orthophosphate ribosyltransferase (EC 2.4.2.1), encoded by peg.1787.
- PRPP + Guanine => PPi + GMP in the cytosol. GMP:pyrophosphate phosphoribosyltransferase (EC 2.4.2.7), encoded by peg.1995 or peg.643.
- Phosphate + H+ + Adenosine <=> Adenine + Ribose 1-phosphate in the cytosol. Adenosine:orthophosphate ribosyltransferase (EC 2.4.2.1), encoded by peg.1787.
- PRPP + Adenine => PPi + AMP in the cytosol. AMP:pyrophosphate phosphoribosyltransferase (EC 2.4.2.7), encoded by peg.817.
- Phosphate + H+ + Xanthosine <=> XAN + Ribose 1-phosphate in the cytosol. Xanthosine:orthophosphate ribosyltransferase (EC 2.4.2.1), encoded by peg.1787.
- PRPP + XAN => PPi + XMP in the cytosol. XMP:pyrophosphate phosphoribosyltransferase (EC 2.4.2.8), encoded by peg.1995 or peg.643.
- H2O + XMP => Phosphate + H+ + Xanthosine in the cytosol. Xanthosine 5'-phosphate phosphohydrolase (EC 3.1.3.5), encoded by peg.1554.
- H2O + IMP => Phosphate + H+ + Inosine in the cytosol. Inosine 5'-monophosphate phosphohydrolase (EC 3.1.3.5), encoded by peg.1554.
- H2O + dGMP => Phosphate + H+ + Deoxyguanosine in the cytosol. 2'-Deoxyguanosine 5'-monophosphate phosphohydrolase (EC 3.1.3.5), encoded by peg.1554.
- H2O + dGTP <=> H+ + Deoxyguanosine + Triphosphate in the cytosol. dGTP triphosphohydrolase (EC 3.1.5.1), encoded by peg.1189.
- ATP + dAMP <=> ADP + dADP in the cytosol. ATP:AMP phosphotransferase (EC 2.7.4.3), encoded by peg.751.
- H2O + dAMP => Phosphate + H+ + Deoxyadenosine in the cytosol. 2'-Deoxyadenosine 5'-monophosphate phosphohydrolase (EC 3.1.3.5), encoded by peg.1554.
- H2O + AMP => Phosphate + H+ + Adenosine in the cytosol. Adenosine 5'-monophosphate phosphohydrolase (EC 3.1.3.5), encoded by peg.1554.
- ATP + AMP <=> 2 ADP in the cytosol. ATP:AMP phosphotransferase (EC 2.7.4.3), encoded by peg.751.
- ATP + GDP <=> ADP + GTP in the cytosol. ATP:nucleoside-diphosphate phosphatransferase (EC 2.7.4.6), encoded by peg.629.

Genes: peg.1524, peg.1787, peg.730, peg.1554, peg.284, peg.1189, peg.751, peg.731, peg.643, peg.1995, peg.629, peg.817

Subsystem: Purine conversions